One subsystem of AGORA2 Staphylococcus aureus KT 314250, a genome-scale metabolic model of Staphylococcus aureus KT 314250, version 2.01: 3 reactions and 8 genes.

1. Superoxide Dismutase, EC 1.15.1.1
   2 H+ + 2 superoxide => Hydrogen peroxide + O2  (cytosol)
   Genes: (C429_RS07850 or C429_RS07255) or (C429_RS07255 or C429_RS07850)

2. hydrogen peroxide reductase (thioredoxin), EC 1.11.1.7
   Hydrogen peroxide + Reduced thioredoxin => 2 H2O + Oxidized thioredoxin  (cytosol)
   Genes: C429_RS09715 or C429_RS10585 or C429_RS09480 or C429_RS16950 or C429_RS10945

3. Hydrogen-Peroxide:Hydrogen-Peroxide Oxidoreductase Ec:1.11.1.6
   2 Hydrogen peroxide => 2 H2O + O2  (cytosol)
   Genes: C429_RS13265

Subsystem: ROS detoxification